Path2Models BMID000000142688: genome-scale metabolic model of Tepidanaerobacter acetatoxydans (strain DSM 21804 / JCM 16047 / Re1)
Generated automatically from KEGG and MetaCyc with the SuBliMinaL Toolbox for the Path2Models project (PMID 24180668). The file also holds 750 placeholder transport steps without genes, one for each metabolite, which are not listed.

The model has 715 reactions, 1442 metabolites and 501 genes. Metabolites by compartment: intracellular 705, extracellular 704, biomass 33.
The model assigns no subsystems; reactions are grouped by the KEGG pathway of their KEGG reaction, so a group may be only a fragment of its pathway. Arrows are two-way because the pipeline did not curate directions.

Subsystems (reactions, genes):
- Purine metabolism: 72, 64
- Pyrimidine metabolism: 61, 40
- Fatty acid biosynthesis: 41, 8
- Porphyrin and chlorophyll metabolism: 40, 28
- Glycolysis / Gluconeogenesis: 35, 44
- Arginine and proline metabolism: 31, 23
- Amino sugar and nucleotide sugar metabolism: 30, 39
- Phenylalanine, tyrosine and tryptophan biosynthesis: 29, 23
- Pyruvate metabolism: 26, 37
- Cysteine and methionine metabolism: 26, 21
- Glycine, serine and threonine metabolism: 25, 31
- Carbon fixation pathways in prokaryotes: 24, 53
- Valine, leucine and isoleucine biosynthesis: 24, 14
- Aminoacyl-tRNA biosynthesis: 23, 24
- Citrate cycle (TCA cycle): 22, 35
- Pentose phosphate pathway: 21, 30
- Methane metabolism: 20, 43
- Alanine, aspartate and glutamate metabolism: 19, 14
- Fructose and mannose metabolism: 18, 42
- Carbon fixation in photosynthetic organisms: 17, 26
- One carbon pool by folate: 17, 14
- Reactions with no subsystem: 14, 39
- Glyoxylate and dicarboxylate metabolism: 14, 19
- Lysine biosynthesis: 14, 20
- Pantothenate and CoA biosynthesis: 14, 12
- Peptidoglycan biosynthesis: 14, 12
- Terpenoid backbone biosynthesis: 14, 10
- Histidine metabolism: 13, 13
- Valine, leucine and isoleucine degradation: 12, 18
- Galactose metabolism: 11, 12
- Nicotinate and nicotinamide metabolism: 11, 9
- Starch and sucrose metabolism: 9, 10
- Butanoate metabolism: 9, 19
- Nitrogen metabolism: 9, 5
- Propanoate metabolism: 9, 12
- Phenylalanine metabolism: 9, 9
- Glycerophospholipid metabolism: 9, 10
- Riboflavin metabolism: 9, 5
- Biotin metabolism: 9, 5
- Folate biosynthesis: 9, 5
- Pentose and glucuronate interconversions: 8, 9
- Glycerolipid metabolism: 8, 12
- Selenocompound metabolism: 8, 11
- Ubiquinone and other terpenoid-quinone biosynthesis: 7, 5
- D-Glutamine and D-glutamate metabolism: 7, 7
- Thiamine metabolism: 7, 4
- Glutathione metabolism: 5, 5
- Biosynthesis of unsaturated fatty acids: 5, 4
- C5-Branched dibasic acid metabolism: 5, 10
- Inositol phosphate metabolism: 4, 4
- Taurine and hypotaurine metabolism: 4, 6
- Tryptophan metabolism: 4, 4
- Aminobenzoate degradation: 4, 4
- Vitamin B6 metabolism: 4, 4
- Glucosinolate biosynthesis: 3, 1
- Tyrosine metabolism: 3, 3
- Styrene degradation: 3, 2
- D-Arginine and D-ornithine metabolism: 3, 1
- D-Alanine metabolism: 3, 5
- Streptomycin biosynthesis: 3, 4
- Sulfur metabolism: 2, 2
- Novobiocin biosynthesis: 2, 4
- Isoquinoline alkaloid biosynthesis: 2, 3
- Tropane, piperidine and pyridine alkaloid biosynthesis: 2, 3
- Benzoate degradation: 2, 2
- Lipoic acid metabolism: 2, 1
- Fatty acid degradation: 2, 2
- Lysine degradation: 2, 2
- Cyanoamino acid metabolism: 1, 2
- beta-Alanine metabolism: 1, 2
- Caprolactam degradation: 1, 1
- Benzoxazinoid biosynthesis: 1, 1
- Butirosin and neomycin biosynthesis: 1, 2
- Nitrotoluene degradation: 1, 6
- Ascorbate and aldarate metabolism: 1, 2
- Zeatin biosynthesis: 1, 1
- Biosynthesis of ansamycins: 1, 5

Biomass reaction BIOMASS_REACTION: glycine + L-tyrosine zwitterion + L-aspartate(1-) + L-lysinium(1+) + L-threonine zwitterion + L-isoleucine zwitterion + L-leucine zwitterion + L-valine zwitterion + L-argininium(1+) + L-asparagine zwitterion + glutamate(1-) + L-glutamine zwitterion + L-proline + L-histidine zwitterion + L-alanine zwitterion + L-serine + L-cysteine zwitterion + L-methionine zwitterion + L-phenylalanine + L-tryptophan zwitterion + AMP + GMP(3-) + CMP + UMP(2-) + dAMP + dGMP(2-) + dCMP(2-) + dTMP + glycogen + ATP => ADP + phosphate + biomass